One subsystem of GFM_TBepimetabat3256_SEED_model (celawson87/reverseEcology), a genome-scale metabolic model of an organism or community that the file does not name: 16 reactions and 14 genes.
The model file names no subsystems; reactions are grouped by the subsystem or pathway that their identifiers have in BiGG, VMH, KEGG or MetaCyc, so a group may be only a fragment of its pathway.

- ATP + dUDP <=> dUTP + ADP in the cytosol_0. ATP:nucleoside-diphosphate phosphatransferase (EC 2.7.4.6), encoded by kb|g.236059.CDS.1089.
- ATP + UDP <=> UTP + ADP in the cytosol_0. ATP:nucleoside-diphosphate phosphatransferase (EC 2.7.4.6), encoded by kb|g.236059.CDS.1089.
- ATP + NH3 + UTP <=> 2 H+ + Phosphate + ADP + CTP in the cytosol_0. UTP:ammonia ligase(ADP-forming) (EC 6.3.4.2), encoded by kb|g.236059.CDS.1541.
- ATP + CDP <=> ADP + CTP in the cytosol_0. ATP:nucleoside-diphosphate phosphatransferase (EC 2.7.4.6), encoded by kb|g.236059.CDS.1089.
- ATP + H2O + UTP + L-Glutamine => 2 H+ + Phosphate + L-Glutamate + ADP + CTP in the cytosol_0. UTP:ammonia ligase(ADP-forming) (EC 6.3.4.2), encoded by kb|g.236059.CDS.1541.
- ATP + dCDP <=> dCTP + ADP in the cytosol_0. ATP:nucleoside-diphosphate phosphatransferase (EC 2.7.4.6), encoded by kb|g.236059.CDS.1089.
- S-Dihydroorotate + O2 => Orotate + H2O2 in the cytosol_0. (S)-Dihydroorotate:oxygen oxidoreductase (EC 1.3.99.11), encoded by unknown gene and kb|g.236059.CDS.667.
- ATP + dTMP <=> dTDP + ADP in the cytosol_0. ATP:dTMP phosphotransferase (EC 2.7.4.9), encoded by kb|g.236059.CDS.59.
- ATP + dTDP <=> TTP + ADP in the cytosol_0. ATP:nucleoside-diphosphate phosphatransferase (EC 2.7.4.6), encoded by kb|g.236059.CDS.1089.
- H2O + S-Dihydroorotate <=> H+ + N-Carbamoyl-L-aspartate in the cytosol_0. (S)-Dihydroorotate amidohydrolase (EC 3.5.2.3), encoded by kb|g.236059.CDS.670.
- H2O + dUMP => Deoxyuridine + H+ + Phosphate in the cytosol_0. 5'-nucleotidase (dUMP) (EC 3.1.3.5), encoded by kb|g.236059.CDS.952.
- 2 ATP + H2O + L-Glutamine + H2CO3 => H+ + Phosphate + Carbamoylphosphate + L-Glutamate + 2 ADP in the cytosol_0. Carbon-dioxide:L-glutamine amido-ligase (ADP-forming, (EC 6.3.5.5), encoded by kb|g.236059.CDS.669 and kb|g.236059.CDS.668.
- L-Aspartate + Carbamoylphosphate => 2 H+ + Phosphate + N-Carbamoyl-L-aspartate in the cytosol_0. Carbamoyl-phosphate:L-aspartate carbamoyltransferase (EC 2.1.3.2), encoded by kb|g.236059.CDS.671.
- Uridine + H+ + Phosphate <=> Ribose 1-phosphate + Uracil in the cytosol_0. Uridine:orthophosphate ribosyltransferase (EC 2.4.2.2), encoded by kb|g.236059.CDS.961.
- Uracil + ribose-5-phosphate => H2O + Pseudouridine 5'-phosphate in the cytosol_0. Uracil hydro-lyase (adding D-ribose 5-phosphate) (EC 4.2.1.70), encoded by (unknown gene and kb|g.236059.CDS.645) or unknown genes and kb|g.236059.CDS.777 and unknown gene and kb|g.236059.CDS.1534).
- trdox + H+ + NADPH <=> NADP + trdrd in the cytosol_0. TRDR (EC 1.8.1.9), encoded by kb|g.236059.CDS.1685.

Subsystem: Pyrimidine metabolism